Atrazine degradation - Methylomonas sp. DH-1
KEGG pathway mdh00791
Organism: Methylomonas sp. DH-1 (Prokaryotes > Bacteria > other Gammaproteobacteria > Methylomonas)
The steps and any description are KEGG's general ones. This genome's genes are matched to them by orthology.
Only part of this genome's gene assignments is listed here.
Class: Metabolism > Xenobiotics biodegradation and metabolism

[Reactions]
Urea => CO2. Urea + H2O <=> CO2 + 2 Ammonia (R00131, EC 3.5.1.5). Catalysed by urease subunit alpha: ureC (AYM39_06505); urease subunit beta: ureB (AYM39_06510); urease subunit gamma: ureA (AYM39_06520).
Urea => HCO3-. Urea + 2 H2O <=> HCO3- + 2 Ammonia (R13420, EC 3.5.1.5). Catalysed by urease subunit alpha: ureC; urease subunit beta: ureB; urease subunit gamma: ureA.
